Purine metabolism in an organism or community that the file does not name
Subsystem of carveme_model (segrelab/GEM-hot1a3), a genome-scale metabolic model of an organism or community that the file does not name. It holds 3 reactions.
The model file names no subsystems; reactions are grouped by the subsystem or pathway that their identifiers have in BiGG, VMH, KEGG or MetaCyc, so a group may be only a fragment of its pathway.

1. ATAH_1
   Allantoate + H2O ⇌ (-)-Ureidoglycolate + Urea  (cytosol)

2. Nucleoside diphosphate kinase  ATPIDP, EC 2.7.4.6
   ATP + IDP ⇌ ADP + ITP  (cytosol)
   Rhea 30347, 30348; KEGG R00722; MetaNetX MNXR101941

3. THIH
   Reduced thioredoxin → 2 H+ + Oxidized thioredoxin  (cytosol)